Glycosaminoglycan biosynthesis - chondroitin sulfate / dermatan sulfate in Danio rerio
Subsystem of Path2Models BMID000000142036, a genome-scale metabolic model of Danio rerio. It holds 8 reactions and 11 genes.
The model assigns no subsystems; reactions are grouped by the KEGG pathway of their KEGG reaction, so a group may be only a fragment of its pathway. Arrows are two-way because the pipeline did not curate directions.

1. MNXR59973_i, EC 2.4.1.175
   UDP + MNXM9291 <=> UDP-N-acetyl-alpha-D-galactosamine + MNXM9256  (intracellular)
   Genes: chpfa or chsy1 or csgalnact2 or csgalnact1a

2. MNXR59972_i, EC 2.4.1.226
   UDP + MNXM9256 <=> UDP-alpha-D-glucuronate(3-) + MNXM9285  (intracellular)
   Genes: chpf2 or chpfa or chsy1

3. MNXR59970_i, EC 2.4.1.174
   UDP + MNXM9285 <=> UDP-N-acetyl-alpha-D-galactosamine + 3-beta-D-Glucuronosyl-3-beta-D-galactosyl-4-beta-D-galactosyl-O-beta-D-xylosylprotein  (intracellular)
   Genes: csgalnact2 or csgalnact1a

4. UDPglucuronate:3-beta-D-galactosyl-4-beta-D-galactosyl-O-beta-D-xylosylprotein D-glucuronosyltransferase (MNXR56699_i), EC 2.4.1.135
   UDP + 3-beta-D-Glucuronosyl-3-beta-D-galactosyl-4-beta-D-galactosyl-O-beta-D-xylosylprotein <=> 3-beta-D-Galactosyl-4-beta-D-galactosyl-O-beta-D-xylosylprotein + UDP-alpha-D-glucuronate(3-)  (intracellular)
   Genes: b3gat3

5. MNXR59969_i, EC 2.4.1.134
   UDP + 3-beta-D-Galactosyl-4-beta-D-galactosyl-O-beta-D-xylosylprotein <=> UDP-alpha-D-galactose + MNXM9277  (intracellular)
   Genes: b3galt6

6. MNXR59968_i, EC 2.4.1.133
   UDP + MNXM9277 <=> UDP-alpha-D-galactose + D-Xylosylprotein  (intracellular)
   Genes: b4galt7

7. MNXR59967_i, EC 2.4.2.26
   H(+) + UDP + D-Xylosylprotein <=> UDP-alpha-D-xylose + Protein serine  (intracellular)
   Genes: xylt1 or xylt2

8. Chondroitin-D-glucuronate 5-epimerase (MNXR15559_i), EC 5.1.3.19
   Chondroitin <=> Dermatan  (intracellular)
   Genes: dse

Genes: b3gat3, xylt1, xylt2, b4galt7, chpfa, chsy1, csgalnact2, csgalnact1a, chpf2, b3galt6, dse